SRR9205619.asm1 (Gibbons-Lab/2021_microbiome_course_data): Glycerolipid metabolism
Organism: an organism or community that the file does not name
3 reactions and 11 genes.
The model file names no subsystems; reactions are grouped by the subsystem or pathway that their identifiers have in BiGG, VMH, KEGG or MetaCyc, so a group may be only a fragment of its pathway.

reaction | equation | compartment | EC | gene rule | PMID
Alcohol dehydrogenase  glycerol  NADP | D-Glyceraldehyde + H+ + Nicotinamide adenine dinucleotide phosphate - reduced ⇌ Glycerol + Nicotinamide adenine dinucleotide phosphate | cytosol | 1.1.1.2, 1.1.1.21, 1.1.1.372, 1.1.1.72 | k141_1141_2 or k141_127_2 or k141_2837_24 or k141_3100_2 or k141_621_1 or k141_80_1 | -
Dihydroxyacetone kinase | ATP + Dihydroxyacetone → ADP + Dihydroxyacetone phosphate + H+ | cytosol | 2.7.1.29 | k141_2734_2 | -
D-Glyceraldehyde dehydrogenase | D-Glyceraldehyde + H2O + Nicotinamide adenine dinucleotide → (R)-Glycerate + 2 H+ + Nicotinamide adenine dinucleotide - reduced | cytosol | 1.2.1.3 | k141_1103_2 or k141_481_2 or k141_834_1 or k141_950_4 | -

Genes: k141_1141_2, k141_127_2, k141_2837_24, k141_3100_2, k141_621_1, k141_80_1, k141_2734_2, k141_1103_2, k141_481_2, k141_834_1, k141_950_4